Aminoacyl-tRNA biosynthesis in [Clostridium] clostridioforme 1 (metagenomic species pangenome msp_0020)
Subsystem of Gut microbiome atlas model msp_0020, a genome-scale metabolic model of [Clostridium] clostridioforme 1 (metagenomic species pangenome msp_0020). It holds 18 reactions.
The model file names no subsystems; reactions are grouped by the subsystem or pathway that their identifiers have in BiGG, VMH, KEGG or MetaCyc, so a group may be only a fragment of its pathway.

reaction | equation | compartment | EC | gene rule | PMID
rxn06280: L-Tyrosine:tRNA(Tyr) ligase (AMP-forming) | ATP + H+ + L-Tyrosine + tRNA(Tyr) → PPi + AMP + L-Tyrosyl-tRNA(Tyr) | cytosol | 6.1.1.1 | - | -
rxn06300: L-Alanine:tRNA(Ala) ligase (AMP-forming) | ATP + L-Alanine + H+ + tRNA(Ala) → PPi + AMP + L-Alanyl-tRNA | cytosol | 6.1.1.7 | - | -
rxn06432: L-Arginine:tRNA(Arg) ligase (AMP-forming) | ATP + L-Arginine + H+ + tRNA(Arg) → PPi + AMP + L-Arginyl-tRNA | cytosol | 6.1.1.19 | - | -
rxn06434: L-Asparagine:tRNA(Asn) ligase (AMP-forming) | ATP + H+ + L-Asparagine + tRNA(Asn) → PPi + AMP + Asn-tRNA(Asn) | cytosol | 6.1.1.22 | - | -
rxn06435: L-Cysteine:tRNA(Cys) ligase (AMP-forming) | ATP + H+ + L-Cysteine + tRNA(Cys) → PPi + AMP + L-Cysteinyl-tRNA(Cys) | cytosol | 6.1.1.16 | - | -
rxn06437: L-Glutamine:tRNA(Gln) ligase (AMP-forming) | ATP + L-Glutamine + H+ + tRNA(Gln) → PPi + AMP + Gln-tRNA(Gln) | cytosol | 6.1.1.18 | - | -
rxn06438: Glycine:tRNA(Gly) ligase (AMP-forming) | ATP + Glycine + H+ + tRNA(Gly) → PPi + AMP + Glycyl-tRNA(Gly) | cytosol | 6.1.1.14 | - | -
rxn06439: L-Histidine:tRNA(His) ligase (AMP-forming) | ATP + H+ + L-Histidine + tRNA(His) → PPi + AMP + L-Histidyl-tRNA(His) | cytosol | 6.1.1.21 | - | -
rxn06440: L-Isoleucine:tRNA(Ile) ligase (AMP-forming) | ATP + H+ + L-Isoleucine + tRNA(Ile) → PPi + AMP + L-Isoleucyl-tRNA(Ile) | cytosol | 6.1.1.5 | - | -
rxn06441: L-Leucine:tRNA(Leu) ligase (AMP-forming) | ATP + H+ + L-Leucine + tRNA(Leu) → PPi + AMP + L-Leucyl-tRNA | cytosol | 6.1.1.4 | - | -
rxn06443: L-Methionine:tRNAMet ligase (AMP-forming) | ATP + L-Methionine + H+ + tRNA(Met) → PPi + AMP + L-Methionyl-tRNA | cytosol | 6.1.1.10 | - | -
rxn06444: L-Phenylalanine:tRNA(Ala) ligase (AMP-forming) | ATP + L-Phenylalanine + H+ + tRNA(Phe) → PPi + AMP + L-Phenylalanyl-tRNA(Phe) | cytosol | 6.1.1.20 | - | -
rxn06445: L-Proline:tRNA(Pro) ligase (AMP-forming) | ATP + H+ + L-Proline + tRNA(Pro) → PPi + AMP + L-Prolyl-tRNA(Pro) | cytosol | 6.1.1.15 | - | -
rxn06446: L-Serine:tRNA(Ser) ligase (AMP-forming) | ATP + L-Serine + tRNA(Ser) → PPi + AMP + L-Seryl-tRNA(Ser) | cytosol | 6.1.1.11 | - | -
rxn06447: L-Threonine:tRNA(Thr) ligase (AMP-forming) | ATP + L-Threonine + tRNA(Thr) → PPi + AMP + L-Threonyl-tRNA(Thr) | cytosol | 6.1.1.3 | - | -
rxn06448: L-Tryptophan -tRNA(Trp) ligase (AMP-forming) | ATP + L-Tryptophan + H+ + tRNA(Trp) → PPi + AMP + L-Tryptophanyl-tRNA(Trp) | cytosol | 6.1.1.2 | - | -
rxn06449: L-Valine:tRNAVal ligase (AMP-forming) | ATP + H+ + L-Valine + tRNA(Val) → PPi + AMP + L-Valyl-tRNA(Val) | cytosol | 6.1.1.9 | - | -
rxn06936: L-Aspartate:tRNA(Asp) ligase (AMP-forming) | ATP + L-Aspartate + H+ + tRNA(Asp) → PPi + AMP + L-Aspartyl-tRNA(Asp) | cytosol | 6.1.1.12, 6.1.1.23 | - | -